# De Novo Triacylglycerol Biosynthesis TG(16:1(9Z)/18:3(9Z,12Z,15Z)/20:5(5Z,8Z,11Z,14Z,17Z)) (SMP0074366, PW075382)

Organism: Bos taurus
Category: Metabolic

## Summary
A triglyceride (TG, triacylglycerol, TAG, or triacylglyceride) is an ester derived from glycerol and three fatty acids. Triglycerides are the main constituents of body fat in humans and other animals, as well as vegetable fat. They are also present in the blood to enable the bidirectional transference of adipose fat and blood glucose from the liver, and are a major component of human skin oils (Wikipedia). De novo biosynthesis of triglycerides is also known as the phosphatidic acid pathway, and it is mainly associated with the liver and adipose tissue. All membrane-localized enzymes are coloured dark green in the image. First, dihydroxyacetone phosphate (or glycerone phosphate) from glycolysis is used by the cytosolic enzyme glycerol-3-phosphate dehydrogenase [NAD(+)] to synthesize sn-glycerol 3-phosphate. Second, the mitochondrial outer membrane enzyme glycerol-3-phosphate acyltransferase esterifies an acyl-group to the sn-1 position of sn-glycerol 3-phosphate to form 1-acyl-sn-glycerol 3-phosphate (lysophosphatidic acid or LPA). The next three steps are localized to the endoplasmic reticulum membrane. The enzyme 1-acyl-sn-glycerol-3-phosphate acyltransferase converts LPA into phosphatidic acid (1,2-diacyl-sn-glycerol 3-phosphate) by esterifying an acyl-group to the sn-2 position of the glycerol backbone. Next, magnesium-dependent phosphatidate phosphatase catalyzes the conversion of phosphatidic acid into diacylglycerol. Last, the enzyme diacylglycerol O-acyltransferase synthesizes triacylglycerol from diacylglycerol and a fatty acyl-CoA.

## Reactions and transport
1. NADH + Dihydroxyacetone phosphate + Hydrogen Ion => NAD + Glycerol 3-phosphate; catalysed by Glycerol-3-phosphate dehydrogenase [NAD(+)], cytoplasmic (GPD1)
2. Palmitoleyl-CoA + Glycerol 3-phosphate => Coenzyme A + LPA(16:1(9Z)/0:0); catalysed by Dihydroxyacetone phosphate acyltransferase (GNPAT)
3. Transport: LPA(16:1(9Z)/0:0) [Mitochondrial Outer Membrane] => LPA(16:1(9Z)/0:0) [Endoplasmic Reticulum Membrane]
4. LPA(16:1(9Z)/0:0) + alpha-Linolenoyl-CoA => Coenzyme A + PA(16:1(9Z)/18:3(9Z,12Z,15Z)); catalysed by 1-acyl-sn-glycerol-3-phosphate acyltransferase alpha (AGPAT1)
5. Water + PA(16:1(9Z)/18:3(9Z,12Z,15Z)) => DG(16:1(9Z)/18:3(9Z,12Z,15Z)/0:0) + Phosphate; catalysed by Lipin 1 (LPIN1)
6. Eicosapentaenoyl-CoA + DG(16:1(9Z)/18:3(9Z,12Z,15Z)/0:0) => TG(16:1(9Z)/18:3(9Z,12Z,15Z)/20:5(5Z,8Z,11Z,14Z,17Z)) + Coenzyme A; catalysed by Diacylglycerol O-acyltransferase 1 (DGAT1)

## Linked pathways
Glycolysis via Dihydroxyacetone phosphate

## Proteins
Glycerol-3-phosphate dehydrogenase [NAD(+)], cytoplasmic (GPD1, Q5EA88); Dihydroxyacetone phosphate acyltransferase (GNPAT, A4IF87); Lipin 1 (LPIN1, E1BPE8); Diacylglycerol O-acyltransferase 1 (DGAT1, Q8MK44); 1-acyl-sn-glycerol-3-phosphate acyltransferase alpha (AGPAT1, Q95JH2)

## Metabolites
Coenzyme A; DG(16:1(9Z)/18:3(9Z,12Z,15Z)/0:0); Dihydroxyacetone phosphate; Eicosapentaenoyl-CoA; Glycerol 3-phosphate; Hydrogen Ion; LPA(16:1(9Z)/0:0); NAD; NADH; PA(16:1(9Z)/18:3(9Z,12Z,15Z)); Palmitoleyl-CoA; Phosphate; TG(16:1(9Z)/18:3(9Z,12Z,15Z)/20:5(5Z,8Z,11Z,14Z,17Z)); Water; alpha-Linolenoyl-CoA